One subsystem of Path2Models BMID000000141274, a genome-scale metabolic model of Teredinibacter turnerae (strain ATCC 39867 / T7901): 4 reactions and 5 genes.
The model assigns no subsystems; reactions are grouped by the KEGG pathway of their KEGG reaction, so a group may be only a fragment of its pathway. Arrows are two-way because the pipeline did not curate directions.

reaction | equation | compartment | EC | gene rule | PMID
Urea amidohydrolase | 2 H(+) + urea + H2O ⇌ CO(2) + 2 NH4(+) | intracellular | 3.5.1.5 | TERTU_4206 or TERTU_4207 or TERTU_4208 | -
urea-1-carboxylate amidohydrolase | 3 H(+) + urea-1-carboxylate + H2O ⇌ 2 CO(2) + 2 NH4(+) | intracellular | 3.5.1.54 | TERTU_3486 | -
4-(ethylamino)-2-hydroxy-6-(isopropylamino)-1,3,5-triazine ethylaminohydrolase | H2O + 4-amino-6-chloro-1,3,5-triazin-2-ol ⇌ 2 H(+) + ammelide + Cl(-) | intracellular | 3.5.99.3 | TERTU_2070 | -
4-(Ethylamino)-2-hydroxy-6-(isopropylamino)-1,3,5-triazine ethylaminohydrolase | H(+) + 4-ethylamino-6-isopropylamino-1,3,5-triazin-2-ol + H2O ⇌ N-isopropylammelide + ethylamine | intracellular | 3.5.99.3 | TERTU_2070 | -

Subsystem: Atrazine degradation